AGORA2 Salmonella enterica subsp enterica serovar Schwarzengrund str SL480: Inositol phosphate metabolism
Organism: Salmonella enterica subsp enterica serovar Schwarzengrund str SL480
12 reactions and 13 genes.

1. D-2,3-Dikety 4-deoxy-epi-inisitol dehydratase (DKDID2), EC 3.7.1.22
   D-2,3-Diketo 4-deoxy-epi-inositol + H2O → 5-Deoxy glucuronic acid + H+  (cytosol)
   Genes: SESB_RS18380

2. 1-Phosphatidyl-1D-Myo-Inositol-3, 4-Bisphosphate 4-Phosphohydrolase (HMR_6549), EC 3.1.3.66
   H2O + 1-phosphatidyl-1D-myo-inositol 3,4-bisphosphate(5-) → 1-phosphatidyl-1D-myo-inositol 3-phosphate(3-) + phosphate  (cytosol)
   Genes: SESB_RS00050

3. Phosphatidylinositol-3, 4, 5-Trisphosphate 3-Phosphatase (HMR_6550), EC 3.1.3.67
   H2O + 1-phosphatidyl-1D-myo-inositol 3,4-bisphosphate(5-) → 1-phosphatidyl-1D-myo-inositol 4-phosphate(3-) + phosphate  (cytosol)
   Genes: WP_000106858.1

4. ATP:1-phosphatidyl-1D-myo-inositol-4-phosphate 5-phosphotransferase (PMIPPT)
   ATP + 1-phosphatidyl-1D-myo-inositol 4-phosphate(3-) ⇌ ADP + H+ + phosphatidylinositol 4,5-bisphosphate  (cytosol)
   Genes: WP_000818621.1 or WP_000983571.1

5. Phosphatidylinositol-3,4,5-trisphosphate 3-phosphohydrolase (PITPPH)
   H2O + 1-phosphatidyl-1D-myo-inositol 3,4,5-trisphosphate(7-) ⇌ phosphatidylinositol 4,5-bisphosphate + phosphate  (cytosol)
   Genes: WP_000948796.1

6. Inositol-1, 3-Bisphosphate 3-Phosphatase (MI13PP), EC 3.1.3.64
   H2O + 1D-myo-Inositol 1,3-bisphosphate → 1D-myo-inositol 1-phosphate(2-) + phosphate  (cytosol)
   Genes: WP_000106858.1

7. Myo-Inositol 1-Phosphatase (MI1PP), EC 3.1.3.25
   H2O + 1D-myo-inositol 1-phosphate(2-) → myo-inositol + phosphate  (cytosol)
   Genes: SESB_RS16250

8. Inositol-1, 4, 5-Trisphosphate 3-Kinase (MI145PK)
   ATP + 1D-myo-inositol 1,4,5-trisphosphate(6-) → ADP + H+ + 1D-myo-inositol 1,3,4,5-tetrakisphosphate(8-)  (cytosol)
   Genes: WP_000561688.1 or SESB_RS11005

9. Inositol-3, 4-Bisphosphate 4-Phosphatase (MI34PP), EC 3.1.3.66
   H2O + 1D-myo-Inositol 3,4-bisphosphate → 1D-myo-inositol 3-phosphate(2-) + phosphate  (cytosol)
   Genes: SESB_RS00050

10. Myo-Inositol 3-Phosphatase (MI3PP), EC 3.1.3.25
   H2O + 1D-myo-inositol 3-phosphate(2-) → myo-inositol + phosphate  (cytosol)
   Genes: SESB_RS16250

11. Myo-Inositol 4-Phosphatase (MI4PP), EC 3.1.3.25
   H2O + 1D-myo-inositol 4-phosphate(2-) → myo-inositol + phosphate  (cytosol)
   Genes: SESB_RS16250

12. myo-Inositol-hexakisphosphate 6-phosphohydrolase (MINOHPPH)
   H2O + myo-inositol hexakisphosphate(12-) ⇌ myo-inositol 1,3,4,5,6-pentakisphosphate(10-) + phosphate  (cytosol)
   Genes: WP_001132983.1 or SESB_RS00765 or SESB_RS07870 or SESB_RS23410